One subsystem of KBase model GCF_000626635.1, a genome-scale metabolic model of Draconibacterium orientale: 6 reactions and 4 genes.
The model file names no subsystems; reactions are grouped by the subsystem or pathway that their identifiers have in BiGG, VMH, KEGG or MetaCyc, so a group may be only a fragment of its pathway.

1. 5-methyltetrahydrofolate:NADP+ oxidoreductase, EC 1.5.1.20
   NADP + 5-Methyltetrahydrofolate <-> NADPH + H+ + 5-10-Methylenetetrahydrofolate  (cytosol)
   Genes: FH5T_RS06380

2. 5,10-methylenetetrahydrofolate:NADP+ oxidoreductase, EC 1.5.1.5
   NADP + 5-10-Methylenetetrahydrofolate <-> NADPH + 5-10-Methenyltetrahydrofolate  (cytosol)
   Genes: FH5T_RS01070

3. 5,10-Methenyltetrahydrofolate 5-hydrolase(decyclizing), EC 3.5.4.9
   H2O + 5-10-Methenyltetrahydrofolate <-> H+ + 10-Formyltetrahydrofolate  (cytosol)
   Genes: FH5T_RS01070

4. 5-methyltetrahydrofolate:NAD+ oxidoreductase, EC 1.5.1.20
   NAD + 5-Methyltetrahydrofolate <-> NADH + H+ + 5-10-Methylenetetrahydrofolate  (cytosol)
   Genes: FH5T_RS06380

5. 5,6,7,8-Tetrahydrofolate:NADP+ oxidoreductase, EC 1.5.1.3
   NADP + Tetrahydrofolate <-> NADPH + H+ + Dihydrofolate  (cytosol)
   Genes: FH5T_RS08255 or FH5T_RS04590

6. Dihydrofolate:NADP+ oxidoreductase, EC 1.5.1.3
   NADP + Dihydrofolate <-> NADPH + H+ + Folate  (cytosol)
   Genes: FH5T_RS08255 or FH5T_RS04590

Subsystem: One carbon pool by folate